Pentose phosphate pathway in Blautia massiliensis (ex Durand et al. 2017)
Subsystem of 1737424.0 (lanl/friendlyNets), a genome-scale metabolic model of Blautia massiliensis (ex Durand et al. 2017). It holds 16 reactions and 15 genes.
The model file names no subsystems; reactions are grouped by the subsystem or pathway that their identifiers have in BiGG, VMH, KEGG or MetaCyc, so a group may be only a fragment of its pathway.

1. ATP:D-ribose 5-phosphotransferase, EC 2.7.1.15
   ATP + D-Ribose → ADP + H+ + ribose-5-phosphate  (cytosol)
   Genes: UEA29649.1

2. D-ribose-5-phosphate aldose-ketose-isomerase, EC 5.3.1.6
   ribose-5-phosphate ⇌ D-Ribulose5-phosphate  (cytosol)
   Genes: UEA29679.1

3. D-Ribulose-5-phosphate 3-epimerase, EC 5.1.3.1
   D-Ribulose5-phosphate ⇌ D-Xylulose5-phosphate  (cytosol)
   Genes: UEA28250.1

4. Sedoheptulose-7-phosphate:D-glyceraldehyde-3-phosphate glycolaldehyde transferase, EC 2.2.1.1
   Glyceraldehyde3-phosphate + Sedoheptulose7-phosphate ⇌ ribose-5-phosphate + D-Xylulose5-phosphate  (cytosol)
   Genes: UEA29307.1 or UEA29308.1

5. ATP:D-ribose-5-phosphate diphosphotransferase, EC 2.7.6.1
   ATP + ribose-5-phosphate ⇌ AMP + H+ + PRPP  (cytosol)
   Genes: UEA29284.1 or UEA29951.1

6. D-Ribose 1,5-phosphomutase, EC 5.4.2.2, 5.4.2.7
   Ribose 1-phosphate ⇌ ribose-5-phosphate  (cytosol)
   Genes: UEA28554.1

7. D-arabino-hex-3-ulose-6-phosphate formaldehyde-lyase (D-ribulose-5-phosphate-forming), EC 4.1.2.43
   Formaldehyde + D-Ribulose5-phosphate → D-arabino-6-Phospho-hex-3-ulose  (cytosol)

8. D-arabino-hex-3-ulose-6-phosphate isomerase, EC 5.3.1.27
   D-arabino-6-Phospho-hex-3-ulose → 6-O-phosphonato-beta-D-fructofuranose  (cytosol)

9. ATP:2-dehydro-3-deoxy-D-gluconate 6-phosphotransferase, EC 2.7.1.178, 2.7.1.45
   2-keto-3-deoxygluconate + ATP → ADP + H+ + 2-Keto-3-deoxy-6-phosphogluconate  (cytosol)
   Genes: UEA28570.1 or UEA28044.1

10. 2-dehydro-3-deoxy-D-gluconate-6-phosphate D-glyceraldehyde-3-phosphate-lyase, EC 4.1.2.-, 4.1.2.14
   2-Keto-3-deoxy-6-phosphogluconate ⇌ Pyruvate + Glyceraldehyde3-phosphate  (cytosol)
   Genes: UEA28043.1 or UEA28571.1

11. sedoheptulose-7-phosphate:D-glyceraldehyde-3-phosphate glyceronetransferase, EC 2.2.1.2
   Glyceraldehyde3-phosphate + Sedoheptulose7-phosphate ⇌ D-fructose-6-phosphate + D-Erythrose4-phosphate  (cytosol)
   Genes: UEA29306.1

12. 2-deoxy-D-ribose-5-phosphate acetaldehyde-lyase (D-glyceraldehyde-3-phosphate-forming), EC 4.1.2.4
   deoxyribose-5-phosphate ⇌ Acetaldehyde + Glyceraldehyde3-phosphate  (cytosol)
   Genes: UEA28553.1

13. TRANSALDOL-RXN, EC 2.2.1.2
   Glyceraldehyde3-phosphate + Sedoheptulose7-phosphate → D-Erythrose4-phosphate + 6-O-phosphonato-beta-D-fructofuranose  (cytosol)

14. 6-Phospho-D-glucono-1,5-lactone lactonohydrolase, EC 3.1.1.31
   6-phospho-D-glucono-1-5-lactone + H2O → 6-Phospho-D-gluconate + H+  (cytosol)
   Genes: UEA29992.1

15. 2-Deoxy-D-ribose 1-phosphate 1,5-phosphomutase, EC 5.4.2.7
   deoxyribose-1-phosphate ⇌ deoxyribose-5-phosphate  (cytosol)
   Genes: UEA28554.1

16. Deoxyribokinase, EC 2.7.1.15
   ADP + H+ + deoxyribose-5-phosphate ⇌ Thyminose + ATP  (cytosol)
   Genes: UEA29649.1

Genes: UEA28043.1, UEA28571.1, UEA29679.1, UEA29649.1, UEA28570.1, UEA28044.1, UEA28250.1, UEA29992.1, UEA29306.1, UEA28554.1, UEA28553.1, UEA29284.1, UEA29951.1, UEA29307.1, UEA29308.1